Path2Models BMID000000140636: Lipoic acid metabolism
Organism: Bacteroides vulgatus (strain ATCC 8482 / DSM 1447 / NCTC 11154)
4 reactions and 2 genes.
The model assigns no subsystems; reactions are grouped by the KEGG pathway of their KEGG reaction, so a group may be only a fragment of its pathway. Arrows are two-way because the pipeline did not curate directions.

1. protein N6-(octanoyl)lysine:sulfur sulfurtransferase (MNXR60506_i), EC 2.8.1.8
   2 5'-deoxyadenosine + 2 L-methionine zwitterion + a [lipoyl-carrier protein] N6-lipoyl-L-lysine ⇌ 2 S-adenosyl-L-methionine + Protein N6-(octanoyl)lysine + 2 a sulfur acceptor  (intracellular)
   Genes: lipA

2. octanoyl-[acp]:protein N6-octanoyltransferase (MNXR48828_i), EC 2.3.1.181
   apoprotein + octanoyl-[acyl-carrier protein] ⇌ Protein N6-(octanoyl)lysine + holo-[acyl-carrier protein]  (intracellular)
   Genes: BVU_3026

3. lipoyl-[acp]:protein N6-lipoyltransferase (MNXR60508_i), EC 2.3.1.181
   holo-[acyl-carrier protein] + a [lipoyl-carrier protein] N6-lipoyl-L-lysine ⇌ Lipoyl-[acp] + apoprotein  (intracellular)
   Genes: BVU_3026

4. octanoyl-[acp]:sulfur sulfurtransferase (MNXR60507_i), EC 2.8.1.8
   2 5'-deoxyadenosine + 2 L-methionine zwitterion + Lipoyl-[acp] ⇌ 2 S-adenosyl-L-methionine + 2 a sulfur acceptor + octanoyl-[acyl-carrier protein]  (intracellular)
   Genes: lipA

Genes: lipA, BVU_3026